One subsystem of EMBL GEMs Anaerotignum propionicum DSM 1682 X2, a genome-scale metabolic model of Anaerotignum propionicum DSM 1682 X2: 99 reactions and 53 genes.
The model file names no subsystems; reactions are grouped by the subsystem or pathway that their identifiers have in BiGG, VMH, KEGG or MetaCyc, so a group may be only a fragment of its pathway.

- AMP + ATP <=> 2 ADP in the cytosol. Adenylate kinase (EC 2.7.4.3), encoded by WP_066047627.1.
- AMP + GTP <=> ADP + GDP in the cytosol. Adentylate kinase (GTP) (EC 2.7.4.4), encoded by WP_066047627.1.
- ATP => CAMP + Diphosphate in the cytosol. Adenylate cyclase (EC 4.6.1.1), no gene assigned.
- CAMP + H2O => AMP + H+ in the cytosol. 3',5'-cyclic-nucleotide phosphodiesterase (EC 3.1.4.53), encoded by WP_066047289.1.
- 2 ATP + H+ => P1,P4-Bis(5'-adenosyl) tetraphosphate + Diphosphate in the cytosol. Ap4A synthetase (EC 2.7.7), encoded by WP_066053426.1.
- P1,P4-Bis(5'-adenosyl) tetraphosphate + H2O => 2 ADP + 2 H+ in the cytosol. Ap4A hydrolase (EC 3.6.1.41), encoded by WP_066046714.1.
- ATP + H+ + H2O => ITP + Ammonium in the cytosol. ATP amine hydrolysis (spontaneous) (EC 3.5.4.18), spontaneous (no gene).
- AMP + ITP <=> ADP + IDP in the cytosol. Adentylate kinase (ITP), encoded by WP_066047627.1.
- H2O + ITP => H+ + IDP + Phosphate in the cytosol. Nucleoside-triphosphatase (ITP) (EC 3.6.1.5), encoded by WP_066051725.1.
- H2O + ITP => H+ + IMP + Diphosphate in the cytosol. Nucleoside triphosphate pyrophosphorylase (itp) (EC 3.6.1.8), encoded by WP_066047115.1 or WP_066053261.1.
- H2O + IMP => Inosine + Phosphate in the cytosol. 5'-nucleotidase (IMP) (EC 3.1.3.5), encoded by WP_066048047.1.
- H2O + Inosine => Hypoxanthine + D-Ribose in the cytosol. Inosine hydrolase (EC 3.2.2.8), encoded by WP_066049855.1.
- H2O + Hypoxanthine + Nicotinamide adenine dinucleotide => H+ + Nicotinamide adenine dinucleotide - reduced + Xanthine in the cytosol. Hypoxanthine dehydrogenase (EC 1.17.1.4), encoded by WP_066050099.1.
- H2O + Nicotinamide adenine dinucleotide + Xanthine => H+ + Nicotinamide adenine dinucleotide - reduced + Urate in the cytosol. Xanthine dehydrogenase (EC 1.17.1.4), encoded by WP_066050099.1.
- 5-Phospho-alpha-D-ribose 1-diphosphate + Xanthine => Diphosphate + Xanthosine 5'-phosphate in the cytosol. Xanthine phosphoribosyltransferase (EC 2.4.2.8), encoded by WP_066046940.1.
- H2O + Xanthosine 5'-phosphate => Phosphate + Xanthosine in the cytosol. 5'-nucleotidase (XMP) (EC 3.1.3.5), encoded by WP_066048047.1 or WP_066048049.1.
- H2O + Xanthosine => D-Ribose + Xanthine in the cytosol. Xanthosine hydrolase (EC 3.2.2.1), encoded by WP_066049855.1.
- Hypoxanthine + 5-Phospho-alpha-D-ribose 1-diphosphate => IMP + Diphosphate in the cytosol. Hypoxanthine phosphoribosyltransferase (Hypoxanthine) (EC 2.4.2.8), encoded by WP_066052901.1.
- Inosine + Phosphate <=> Hypoxanthine + Alpha-D-Ribose 1-phosphate in the cytosol. Purine-nucleoside phosphorylase (Inosine) (EC 2.4.2.15), encoded by WP_066046774.1.
- Deoxyinosine + Phosphate <=> 2-Deoxy-D-ribose 1-phosphate + Hypoxanthine in the cytosol. Purine-nucleoside phosphorylase (Deoxyinosine) (EC 2.4.2.4), encoded by WP_066046774.1.
- Deoxyuridine + Phosphate <=> 2-Deoxy-D-ribose 1-phosphate + Uracil in the cytosol. Deoxyuridine phosphorylase (EC 2.4.2.4), encoded by WP_066046774.1 or WP_066047817.1.
- Deoxyadenosine + Phosphate <=> 2-Deoxy-D-ribose 1-phosphate + Adenine in the cytosol. Purine-nucleoside phosphorylase (Deoxyadenosine) (EC 2.4.2.1), encoded by WP_066046774.1.
- Deoxyguanosine + Phosphate <=> 2-Deoxy-D-ribose 1-phosphate + Guanine in the cytosol. Purine-nucleoside phosphorylase (Deoxyguanosine) (EC 2.4.2.4), encoded by WP_066046774.1.
- Phosphate + Thymidine <=> 2-Deoxy-D-ribose 1-phosphate + Thymine in the cytosol. Thymidine phosphorylase (EC 2.4.2.4), encoded by WP_066047817.1.
- Guanine + 5-Phospho-alpha-D-ribose 1-diphosphate => GMP + Diphosphate in the cytosol. Guanine phosphoribosyltransferase (EC 2.4.2.8), encoded by WP_066047349.1 or WP_066052901.1.
- ATP + GMP <=> ADP + GDP in the cytosol. Guanylate kinase (GMP:ATP) (EC 2.7.4.8), encoded by WP_066051752.1.
- GMP + H2O => Guanosine + Phosphate in the cytosol. 5'-nucleotidase (GMP) (EC 3.1.3.5), encoded by WP_066048047.1 or WP_066048049.1.
- Guanosine + Phosphate <=> Guanine + Alpha-D-Ribose 1-phosphate in the cytosol. Purine-nucleoside phosphorylase (Guanosine) (EC 2.4.2.15), encoded by WP_066046774.1.
- Adenosine + Phosphate <=> Adenine + Alpha-D-Ribose 1-phosphate in the cytosol. Purine-nucleoside phosphorylase (Adenosine) (EC 2.4.2.1), encoded by WP_066046774.1.
- Adenine + H+ + H2O => Hypoxanthine + Ammonium in the cytosol. Adenine deaminase (EC 3.5.4.2), encoded by WP_066050592.1.
- Adenine + 5-Phospho-alpha-D-ribose 1-diphosphate => AMP + Diphosphate in the cytosol. Adenine phosphoribosyltransferase (EC 2.4.2.8), encoded by WP_066047349.1.
- Phosphate + Uridine <=> Alpha-D-Ribose 1-phosphate + Uracil in the cytosol. Pyrimidine-nucleoside phosphorylase (uracil) (EC 2.4.2.3), encoded by WP_066047817.1 or WP_066049749.1.
- 5,6-dihydrouracil + Nicotinamide adenine dinucleotide <=> H+ + Nicotinamide adenine dinucleotide - reduced + Uracil in the cytosol. Dihydrouracil dehydrogenase (NAD) (EC 1.3.1.1), encoded by WP_066051434.1 and WP_066051437.1.
- 5-Phospho-alpha-D-ribose 1-diphosphate + Uracil => Diphosphate + UMP in the cytosol. Uracil phosphoribosyltransferase (EC 2.4.2.9), encoded by WP_066052785.1.
- H2O + UMP => Phosphate + Uridine in the cytosol. 5'-nucleotidase (UMP) (EC 3.1.3.5), encoded by WP_066048047.1 or WP_066048049.1 or WP_066051703.1.
- ATP + Uridine => ADP + H+ + UMP in the cytosol. Uridine kinase  ATPUridine (EC 2.7.1.48), encoded by WP_066052590.1 or WP_082754169.1.
- ATP + UMP <=> ADP + UDP in the cytosol. UMP kinase (EC 2.7.4.4), encoded by WP_066049892.1 or WP_066054042.1.
- GTP + Uridine => GDP + H+ + UMP in the cytosol. Uridine kinase (GTP:Uridine) (EC 2.7.1.48), encoded by WP_066052590.1 or WP_082754169.1.
- ATP + CMP <=> ADP + CDP in the cytosol. Cytidylate kinase (CMP) (EC 2.7.4.25), encoded by WP_066049892.1 or WP_066054042.1.
- ATP + CDP <=> ADP + CTP in the cytosol. Nucleoside-diphosphate kinase (ATP:CDP) (EC 2.7.4.6), encoded by WP_066047627.1 or WP_066050206.1.
- CTP + H2O => CDP + H+ + Phosphate in the cytosol. Nucleoside-triphosphatase (CTP) (EC 3.6.1.5), encoded by WP_066051725.1.
- CDP + Reduced thioredoxin => DCDP + H2O + Oxidized thioredoxin in the cytosol. Ribonucleoside-diphosphate reductase (CDP) (EC 1.17.4.1), encoded by WP_066046587.1.
- ATP + DCMP <=> ADP + DCDP in the cytosol. Cytidylate kinase (dCMP) (EC 2.7.4.25), encoded by WP_066049892.1 or WP_066054042.1.
- ATP + DCDP <=> ADP + DCTP in the cytosol. Nucleoside-diphosphate kinase (ATP:dCDP) (EC 2.7.4.6), encoded by WP_066047627.1 or WP_066050206.1.
- DCTP + H2O => DCMP + H+ + Diphosphate in the cytosol. Nucleoside triphosphate pyrophosphorylase (dctp) (EC 3.6.1.65), encoded by WP_066048285.1 or WP_066053261.1.
- DCMP + H2O => Deoxycytidine + Phosphate in the cytosol. 5'-nucleotidase (dCMP) (EC 3.1.3.89), encoded by WP_066048047.1 or WP_066048049.1.
- Deoxycytidine + H+ + H2O => Deoxyuridine + Ammonium in the cytosol. Deoxycytidine deaminase (EC 3.5.4.5), encoded by WP_066046977.1.
- ATP + Deoxyuridine => ADP + DUMP + H+ in the cytosol. Deoxyuridine kinase (ATP:Deoxyuridine) (EC 2.7.1.21), encoded by WP_066046880.1.
- DUMP + H2O => Deoxyuridine + Phosphate in the cytosol. 5'-nucleotidase (dUMP) (EC 3.1.3.89), encoded by WP_066048047.1 or WP_066048049.1 or WP_066051703.1.
- DUMP + 5,10-Methylenetetrahydrofolate => 7,8-Dihydrofolate + DTMP in the cytosol. Thymidylate synthase (EC 2.1.1.45), encoded by WP_066046819.1.
- ATP + DTMP <=> ADP + DTDP in the cytosol. DTMP kinase (EC 2.7.4.9), encoded by WP_066052774.1.
- ATP + DTDP <=> ADP + DTTP in the cytosol. Nucleoside-diphosphate kinase (ATP:dTDP) (EC 2.7.4.6), encoded by WP_066047627.1 or WP_066050206.1.
- DTTP + H2O => DTMP + H+ + Diphosphate in the cytosol. Nucleoside triphosphate pyrophosphorylase (dttp) (EC 3.6.1.19), encoded by WP_066053261.1.
- DTMP + H2O => Phosphate + Thymidine in the cytosol. 5'-nucleotidase (dTMP) (EC 3.1.3.89), encoded by WP_066048047.1 or WP_066048049.1 or WP_066051703.1.
- ATP + Thymidine => ADP + DTMP + H+ in the cytosol. Thymidine kinase (ATP:thymidine) (EC 2.7.1.21), encoded by WP_066046880.1.
- ATP + DUMP <=> ADP + DUDP in the cytosol. Uridylate kinase (dUMP) (EC 2.7.4.9), encoded by WP_066049892.1 or WP_066052774.1 or WP_066054042.1.
- ATP + DUDP <=> ADP + DUTP in the cytosol. Nucleoside-diphosphate kinase (ATP:dUDP) (EC 2.7.4.6), encoded by WP_066047627.1 or WP_066050206.1.
- DUTP + H2O => DUMP + H+ + Diphosphate in the cytosol. DUTP diphosphatase (EC 3.6.1.23), encoded by WP_066053281.1.
- CTP + H2O => CMP + H+ + Diphosphate in the cytosol. Nucleoside triphosphate pyrophosphorylase (ctp) (EC 3.6.1.8), encoded by WP_066048285.1 or WP_066053261.1.
- CTP + Reduced thioredoxin => DCTP + H2O + Oxidized thioredoxin in the cytosol. Ribonucleoside triphosphate reductase  CTP (EC 1.17.4.2), encoded by WP_066047060.1 or WP_066049104.1 or WP_066053275.1.
- 2 GTP => 2 Diphosphate + Cyclic diguanosine monophosphate in the cytosol. Diguanylate cyclase, encoded by WP_066046963.1 or WP_066047882.1 or WP_066048325.1 or WP_066049012.1 or WP_066049081.1 or WP_066049126.1 or WP_066049235.1 or WP_066049808.1 or WP_066050568.1.
- GTP + 2 H2O => GMP + 2 H+ + 2 Phosphate in the cytosol. GTP diphosphohydrolase (EC 3.6.1.5), encoded by WP_066052872.1.
- GTP + H+ + H2O => Ammonium + XTP in the cytosol. GTP amine hydrolysis (spontaneous), spontaneous (no gene).
- H2O + XTP => H+ + Diphosphate + Xanthosine 5'-phosphate in the cytosol. Nucleoside triphosphate pyrophosphorylase (xtp) (EC 3.6.1.66), encoded by WP_066047115.1.
- H2O + 5-Phosphoguanylyl(3->5)guanosine => 2 GMP + H+ in the cytosol. Linear diguanylate phosphodiesterase, no gene assigned.
- ATP + GDP <=> ADP + GTP in the cytosol. Nucleoside-diphosphate kinase (ATP:GDP) (EC 2.7.4.6), encoded by WP_066047627.1 or WP_066050206.1.
- ATP + UDP <=> ADP + UTP in the cytosol. Nucleoside-diphosphate kinase (ATP:UDP) (EC 2.7.4.6), encoded by WP_066047627.1 or WP_066050206.1.
- H2O + UTP => H+ + Diphosphate + UMP in the cytosol. Nucleoside triphosphate pyrophosphorylase (utp) (EC 3.6.1.8), encoded by WP_066053261.1.
- Reduced thioredoxin + UTP => DUTP + H2O + Oxidized thioredoxin in the cytosol. Ribonucleoside triphosphate reductase  UTP (EC 1.17.4.2), encoded by WP_066047060.1 or WP_066049104.1 or WP_066053275.1.
- ATP + H+ + Nicotinate D-ribonucleotide <=> Deamino-NAD+ + Diphosphate in the cytosol. Nicotinate-nucleotide adenylyltransferase (EC 2.7.7.18), encoded by WP_066047671.1 or WP_066048305.1.
- H2O + UMP => Phosphate + Uridine in the periplasm. 5'-nucleotidase (UMP) (EC 3.1.3.5), encoded by WP_066048047.1.
- CMP + H2O => Cytidine + Phosphate in the cytosol. 5'-nucleotidase (CMP) (EC 3.1.3.91), encoded by WP_066048047.1 or WP_066048049.1.
- Cytidine + H+ + H2O => Ammonium + Uridine in the cytosol. Cytidine deaminase (EC 3.5.4.5), encoded by WP_066046977.1.
- ATP + Cytidine => ADP + CMP + H+ in the cytosol. ATP:cytidine 5'-phosphotransferase (EC 2.7.1.48), encoded by WP_066052590.1.
- Cytidine + GTP => CMP + GDP + H+ in the cytosol. Cytidine kinase (GTP) (EC 2.7.1.48), encoded by WP_066052590.1 or WP_082754169.1.
- AMP + H2O => Adenosine + Phosphate in the cytosol. 5'-nucleotidase (AMP) (EC 3.1.3.5), encoded by WP_066048047.1 or WP_066048049.1.
- Adenosine + H+ + H2O => Inosine + Ammonium in the cytosol. Adenosine deaminase (EC 3.5.4.4), encoded by WP_066052832.1.
- Adenosine + ATP => ADP + AMP + H+ in the cytosol. Adenosine kinase (EC 2.7.1.74), encoded by WP_066047627.1.
- GTP + H2O => GDP + H+ + Phosphate in the cytosol. Nucleoside-triphosphatase (GTP) (EC 3.6.5.6), encoded by WP_066051725.1.
- GTP + H2O => GMP + H+ + Diphosphate in the cytosol. Nucleoside triphosphate pyrophosphorylase (gtp) (EC 3.6.1.8), encoded by WP_066053261.1.
- ATP + H2O => AMP + H+ + Diphosphate in the cytosol. Nucleoside triphosphate pyrophosphorylase (atp) (EC 3.6.1.8), encoded by WP_066053261.1.
- ADP + Reduced thioredoxin => DADP + H2O + Oxidized thioredoxin in the cytosol. Ribonucleoside-diphosphate reductase (ADP) (EC 1.17.4.1), encoded by WP_066046587.1.
- ATP + DAMP <=> ADP + DADP in the cytosol. Deoxyadenylate kinase (EC 2.7.4.3), encoded by WP_066046823.1 or WP_066047627.1.
- ATP + DADP <=> ADP + DATP in the cytosol. Nucleoside-diphosphate kinase (ATP:dADP) (EC 2.7.4.6), encoded by WP_066047627.1 or WP_066050206.1.
- DATP + H+ + H2O => DITP + Ammonium in the cytosol. DATP amine hydrolysis (spontaneous), spontaneous (no gene).
- DITP + H2O => DIMP + H+ + Diphosphate in the cytosol. Nucleoside triphosphate pyrophosphorylase (ditp) (EC 3.6.1.66), encoded by WP_066047115.1 or WP_066053261.1.
- DIMP + H2O => Deoxyinosine + Phosphate in the cytosol. 5'-nucleotidase (dIMP), no gene assigned.
- DATP + H2O => DAMP + H+ + Diphosphate in the cytosol. Nucleoside triphosphate pyrophosphorylase (datp) (EC 3.6.1.19), encoded by WP_066053261.1.
- DAMP + H2O => Deoxyadenosine + Phosphate in the cytosol. 5'-nucleotidase (dAMP) (EC 3.1.3.89), encoded by WP_066048047.1 or WP_066048049.1.
- Deoxyadenosine + H+ + H2O => Deoxyinosine + Ammonium in the cytosol. Deoxyadenosine deaminase (EC 3.5.4.4), encoded by WP_066052832.1.
- GDP + Reduced thioredoxin => DGDP + H2O + Oxidized thioredoxin in the cytosol. Ribonucleoside-diphosphate reductase (GDP) (EC 1.17.4.1), encoded by WP_066046587.1.
- ATP + DGMP <=> ADP + DGDP in the cytosol. Deoxyguanylate kinase (dGMP:ATP) (EC 2.7.4.8), encoded by WP_066051752.1.
- ATP + DGDP <=> ADP + DGTP in the cytosol. Nucleoside-diphosphate kinase (ATP:dGDP) (EC 2.7.4.6), encoded by WP_066047627.1 or WP_066050206.1.
- DGTP + H2O => DGMP + H+ + Diphosphate in the cytosol. Nucleoside triphosphate pyrophosphorylase (dgtp) (EC 3.6.1.19), encoded by WP_066053261.1.
- DGMP + H2O => Deoxyguanosine + Phosphate in the cytosol. 5'-nucleotidase (dGMP) (EC 3.1.3.89), encoded by WP_066048047.1 or WP_066048049.1.
- DGTP + H2O => Deoxyguanosine + Inorganic triphosphate in the cytosol. Nucleoside triphosphate tripolyhydrolase (EC 3.1.5.1), encoded by WP_066046716.1.
- Reduced thioredoxin + UDP => DUDP + H2O + Oxidized thioredoxin in the cytosol. Ribonucleoside-diphosphate reductase (UDP) (EC 1.17.4.1), encoded by WP_066046587.1.
- ATP + Reduced thioredoxin => DATP + H2O + Oxidized thioredoxin in the cytosol. Ribonucleoside triphosphate reductase  ATP (EC 1.17.4.2), encoded by WP_066047060.1 or WP_066049104.1 or WP_066053275.1.
- GTP + Reduced thioredoxin => DGTP + H2O + Oxidized thioredoxin in the cytosol. Ribonucleoside triphosphate reductase  GTP (EC 1.17.4.2), encoded by WP_066047060.1 or WP_066049104.1 or WP_066053275.1.

Subsystem: Nucleotide Salvage Pathway